stigma estolide biosynthesis in Hyphomicrobium nitrativorans
Subsystem of Hyphomicrobium-nitrativorans (paromita98/RECONSTRUCTION-OF-GENOME-SCALE-METABOLIC-MODEL), a genome-scale metabolic model of Hyphomicrobium nitrativorans. It holds 17 reactions.

1. Acyl-CoA:2-acyl-sn-glycerol-3-phosphate O-acyltransferase, EC 2.3.1.51
   Acyl-CoA + 2-Acyl-sn-glycerol 3-phosphate => H+ + CoA + 1,2-diacyl-sn-glycerol 3-phosphate  (cytosol)
   KEGG R02242; MetaNetX MNXR107401

2. 1-tetradecanoyl-sn-glycerol 3-phosphate O-acyltransferase (n-C12:0), EC 2.3.1.51
   H+ + Dodecanoyl-ACP + 1-dodecanoyl-sn-glycerol 3-phosphate => ACP + 1,2-didodecanoyl-sn-glycerol 3-phosphate  (cytosol)

3. 1-tetradecanoyl-sn-glycerol 3-phosphate O-acyltransferase (n-C14:0), EC 2.3.1.51
   H+ + Myristoyl-ACP + 1-tetradecanoyl-sn-glycerol 3-phosphate <=> ACP + 1,2-ditetradecanoyl-sn-glycerol 3-phosphate  (cytosol)
   MetaNetX MNXR120588

4. 1-tetradec-7-enoyl-sn-glycerol 3-phosphate O-acyltransferase (n-C14:1), EC 2.3.1.51
   Tetradecenoyl-ACP + 1-tetradec-7-enoyl-sn-glycerol 3-phosphate => ACP + 1,2-ditetradec-7-enoyl-sn-glycerol 3-phosphate  (cytosol)

5. 1-hexadecanoyl-sn-glycerol 3-phosphate O-acyltransferase (n-C16:0), EC 2.3.1.51
   Palmitoyl-ACP + 1-hexadecanoyl-sn-glycerol 3-phosphate => ACP + 1,2-dihexadecanoyl-sn-glycerol 3-phosphate  (cytosol)

6. 1-hexadec-7-enoyl-sn-glycerol 3-phosphate O-acyltransferase (n-C16:1), EC 2.3.1.51
   Hexadecenoyl-ACP + 1-hexadec-9-enoyl-sn-glycerol 3-phosphate => ACP + 1,2-dihexadec-9-enoyl-sn-glycerol 3-phosphate  (cytosol)

7. 1-octadecanoyl-sn-glycerol 3-phosphate O-acyltransferase (n-C18:0), EC 2.3.1.51
   H+ + Octadecanoyl-ACP + 1-octadecanoyl-sn-glycerol 3-phosphate => ACP + 1,2-dioctadecanoyl-sn-glycerol 3-phosphate  (cytosol)

8. 1-octadec-7-enoyl-sn-glycerol 3-phosphate O-acyltransferase (n-C18:1), EC 2.3.1.51
   Octadecenoyl-ACP + 1-octadec-11-enoyl-sn-glycerol 3-phosphate => ACP + 1,2-dioctadec-11-enoyl-sn-glycerol 3-phosphate  (cytosol)

9. palmitoyl-1-acylglycerol-3-phosphate O-acyltransferase, EC 2.3.1.51
   Palmitoyl-CoA + 1-hexadecanoyl-sn-glycerol 3-phosphate => CoA + 1,2-dihexadecanoyl-sn-glycerol 3-phosphate  (cytosol)

10. myristoyl-1-acylglycerol-3-phosphate O-acyltransferase, EC 2.3.1.51
   H+ + Myristoyl-CoA + 1-tetradecanoyl-sn-glycerol 3-phosphate => CoA + 1,2-ditetradecanoyl-sn-glycerol 3-phosphate  (cytosol)
   MetaNetX MNXR120587

11. stearoyl-1-acylglycerol-3-phosphate O-acyltransferase, EC 2.3.1.51
   H+ + strcoa + 1-octadecanoyl-sn-glycerol 3-phosphate => CoA + 1,2-dioctadecanoyl-sn-glycerol 3-phosphate  (cytosol)

12. isoheptadecanoyl-1-acylglycerol-3-phosphate O-acyltransferase, EC 2.3.1.51
   fa11coa + 1-isoheptadecanoyl-sn-glycerol 3-phosphate => H+ + CoA + 1,2-diisoheptadecanoyl-sn-glycerol 3-phosphate  (cytosol)

13. anteisoheptadecanoyl-1-acylglycerol-3-phosphate O-acyltransferase, EC 2.3.1.51
   fa12coa + 1-anteisoheptadecanoyl-sn-glycerol 3-phosphate => H+ + CoA + 1,2-dianteisoheptadecanoyl-sn-glycerol 3-phosphate  (cytosol)

14. isotetradecanoyl-1-acylglycerol-3-phosphate O-acyltransferase, EC 2.3.1.51
   fa1coa + 1-isotetradecanoyl-sn-glycerol 3-phosphate => H+ + CoA + 1,2-diisotetradecanoyl-sn-glycerol 3-phosphate  (cytosol)

15. isopentadecanoyl-1-acylglycerol-3-phosphate O-acyltransferase, EC 2.3.1.51
   fa3coa + 1-isopentadecanoyl-sn-glycerol 3-phosphate => H+ + CoA + 1,2-diisopentadecanoyl-sn-glycerol 3-phosphate  (cytosol)

16. anteisopentadecanoyl-1-acylglycerol-3-phosphate O-acyltransferase, EC 2.3.1.51
   fa4coa + 1-anteisopentadecanoyl-sn-glycerol 3-phosphate => H+ + CoA + 1,2-dianteisopentadecanoyl-sn-glycerol 3-phosphate  (cytosol)

17. isohexadecanoyl-1-acylglycerol-3-phosphate O-acyltransferase, EC 2.3.1.51
   fa6coa + 1-isohexadecanoyl-sn-glycerol 3-phosphate => H+ + CoA + 1,2-diisohexadecanoyl-sn-glycerol 3-phosphate  (cytosol)